Tryptophan metabolism in Methylibium petroleiphilum (strain PM1)
Subsystem of Path2Models BMID000000140793, a genome-scale metabolic model of Methylibium petroleiphilum (strain PM1). It holds 17 reactions and 33 genes.
The model assigns no subsystems; reactions are grouped by the KEGG pathway of their KEGG reaction, so a group may be only a fragment of its pathway. Arrows are two-way because the pipeline did not curate directions.

reaction | equation | compartment | EC | gene rule | PMID
(S)-3-Hydroxybutanoyl-CoA hydro-lyase | H2O + crotonoyl-CoA(4-) <-> (S)-3-hydroxybutanoyl-CoA(4-) | intracellular | 4.2.1.-, 4.2.1.116, 4.2.1.17, 4.2.1.55 | Mpe_A0597 or Mpe_A2659 or MetaCyc_GHBE_3723_MONOMER | -
(S)-3-Hydroxybutanoyl-CoA:NAD+ oxidoreductase | H(+) + NADH(2-) + acetoacetyl-CoA(4-) <-> (S)-3-hydroxybutanoyl-CoA(4-) + NAD(+) | intracellular | 1.1.1.157, 1.1.1.211, 1.1.1.35 | Mpe_A0417 or Mpe_A1775 or Mpe_A0880 or Mpe_A0900 or Mpe_B0547 | -
2-oxoadipate dehydrogenase complex | CoA + 2-oxoadipate(2-) + NAD(+) <-> NADH(2-) + CO(2) + glutaryl-CoA(5-) | intracellular | 1.2.1.52, 1.2.4.2, 1.8.1.4, 2.3.1.61 | Mpe_A2013 | -
Glutaryl-CoA:(acceptor) 2,3-oxidoreductase (decarboxylating) | CO(2) + crotonoyl-CoA(4-) + a reduced electron-transfer flavoprotein <-> Electron-transferring flavoprotein + glutaryl-CoA(5-) | intracellular | 1.3.8.6, 1.3.99.7 | Mpe_A3170 | -
L-Tryptophan decarboxy-lyase | H(+) + L-tryptophan zwitterion <-> CO(2) + tryptaminium | intracellular | 4.1.1.28 | MetaCyc_GHBE_3377_MONOMER | -
5-Hydroxy-L-tryptophan decarboxy-lyase | H(+) + 5-hydroxy-L-tryptophan zwitterion <-> CO(2) + serotonin | intracellular | 4.1.1.28 | MetaCyc_GHBE_3377_MONOMER | -
L-tryptophan:oxygen 2-oxidoreductase (decarboxylating) | dioxygen + L-tryptophan zwitterion <-> CO(2) + H2O + indole-3-acetamide | intracellular | 1.13.12.3 | - | -
Indole-3-acetamide amidohydrolase | H2O + indole-3-acetamide <-> NH4(+) + indole-3-acetate | intracellular | 3.5.1.4 | Mpe_A0772 or Mpe_A0982 or Mpe_A1980 or Mpe_A3614 or MetaCyc_GHBE_991_MONOMER or MetaCyc_GHBE_780_MONOMER or MetaCyc_GHBE_2006_MONOMER or MetaCyc_GHBE_3659_MONOMER | -
Indole-3-acetaldehyde:NAD+ oxidoreductase | H2O + indole-3-acetaldehyde + NAD(+) <-> 2 H(+) + NADH(2-) + indole-3-acetate | intracellular | 1.2.1.3 | Mpe_A0599 or Mpe_A2577 or MetaCyc_GHBE_607_MONOMER or MetaCyc_GHBE_2608_MONOMER | -
3-Indoleacetonitrile aminohydrolase | H(+) + indole-3-acetonitrile + 2 H2O <-> H(+) + NH4(+) + indole-3-acetate | intracellular | 3.5.5.1 | Mpe_A0244 or MetaCyc_GHBE_244_MONOMER | -
2-Aminomuconate semialdehyde:NAD+ 6-oxidoreductase | H2O + 2-aminomuconic 6-semialdehyde + NAD(+) <-> 2 H(+) + NADH(2-) + 2-Aminomuconate | intracellular | 1.2.1.32 | Mpe_A2275 | -
5-Hydroxyindoleacetaldehyde:NAD+ oxidoreductase | 2 H(+) + NADH(2-) + (5-hydroxyindol-3-yl)acetate <-> (5-hydroxyindol-3-yl)acetaldehyde + H2O + NAD(+) | intracellular | 1.2.1.3 | Mpe_A0599 or Mpe_A2577 or MetaCyc_GHBE_607_MONOMER or MetaCyc_GHBE_2608_MONOMER | -
5-hydroxyindoleacetaldehyde:oxygen oxidoreductase | H(+) + (5-hydroxyindol-3-yl)acetate + hydrogen peroxide <-> (5-hydroxyindol-3-yl)acetaldehyde + H2O + dioxygen | intracellular | 1.2.3.1 | Mpe_A0599 or Mpe_A2577 | -
R02670 | 2 H(+) + 2 hydrogen peroxide + 2 superoxide + Cinnavalininate <-> 2 3-hydroxyanthranilate + 4 dioxygen | intracellular | 1.11.1.21, 1.11.1.6 | Mpe_A1580 or Mpe_A3740 | -
Indole-3-acetamide hydro-lyase | indole-3-acetamide <-> indole-3-acetonitrile + H2O | intracellular | 4.2.1.84 | MetaCyc_GHBE_3522_MONOMER | -
Acetyl-CoA:acetyl-CoA C-acetyltransferase | CoA + acetoacetyl-CoA(4-) <-> 2 acetyl-CoA(4-) | intracellular | 2.3.1.16, 2.3.1.9 | Mpe_A1536 or Mpe_A1776 or Mpe_A1869 or Mpe_A3367 | -
R04293 | H2O + quinolinate(2-) <-> cis,cis-2-amino-3-(3-oxoprop-1-enyl)but-2-enedioate | intracellular | - | - | -